Fructose and mannose metabolism in Blautia torques ERR1022357
Subsystem of AGORA2 Blautia torques ERR1022357, a genome-scale metabolic model of Blautia torques ERR1022357, version 2.01. It holds 4 reactions and 3 genes.

reaction | equation | compartment | EC | gene rule | PMID
FBA2: D-Fructose 1-Phosphate D-Glyceraldehyde-3-Phosphate-Lyase | D-Fructose 1-phosphate <-> Dihydroxyacetone phosphate + D-Glyceraldehyde | cytosol | 4.1.2.13 | ERR1022357.contigs.RAST.CDS.360 | -
HEX4: Hexokinase (D-Mannose:ATP) | ATP + D-Mannose -> ADP + H+ + D-Mannose 6-phosphate | cytosol | 2.7.1.1, 2.7.1.7 | - | -
MAN6PI: Mannose-6-Phosphate Isomerase | D-Mannose 6-phosphate <-> D-Fructose 6-phosphate | cytosol | 5.3.1.8 | - | -
MANA4: Alpha-galactosidase (EC 3.2.1.22) | H2O + mannotriose (beta-1,4) <-> D-Galactose + Melibiose | cytosol | 3.2.1.22 | ERR1022357.contigs.RAST.CDS.2124 or ERR1022357.contigs.RAST.CDS.2744 | -